A KEGG organism pathway
Organism: Borreliella burgdorferi N40 (Prokaryotes > Bacteria > Spirochaetota > Borreliella)
Derived from the reference map by orthology, which does not show that the pathway is active here.

Interactions and regulation (reference wiring, genes placed by orthology):
  Key: -> activation, -| inhibition, => induced expression, =| repressed expression, --- binding, -+- dissociation, ..> indirect effect, -/- lost interaction, ... state change.
  BbuN40_0669 [cheA]/BbuN40_0567 [cheA] -> BbuN40_0672 [cheY]/BbuN40_0551 [cheY]/BbuN40_0570 [cheY]; BbuN40_0415 [cheB]/BbuN40_0568 [cheB] (phosphorylation)
  BbuN40_0415 [cheB]/BbuN40_0568 [cheB] -> BbuN40_0578 [mcp] group (BbuN40_0578 [mcp], BbuN40_0596 [mcp], BbuN40_0597 [mcp], BbuN40_0680 [mcp], BbuN40_0681 [mcp]) (demethylation, inhibition)
  BbuN40_0578 [mcp] group -> the complex of BbuN40_0670 [cheW]/BbuN40_0312 [cheW]/BbuN40_0565 [cheW] + BbuN40_0669 [cheA]/BbuN40_0567 [cheA]
  BbuN40_0672 [cheY]/BbuN40_0551 [cheY]/BbuN40_0570 [cheY] ..> the complex of BbuN40_0277 [fliN] + fliM + fliG/BbuN40_0221 [fliG]
  the complex of BbuN40_0277 [fliN] + fliM + fliG/BbuN40_0221 [fliG] ..> the complex of BbuN40_0281 [motA] + BbuN40_0280 [motB]
  BbuN40_0606 [cheD] -> BbuN40_0578 [mcp] group
  cheR/BbuN40_0414 [cheR] -> BbuN40_0578 [mcp] group (methylation, inhibition)
  BbuN40_0671 [cheX] -| BbuN40_0672 [cheY]/BbuN40_0551 [cheY]/BbuN40_0570 [cheY] (dephosphorylation)
  BbuN40_0277 [fliN] -| BbuN40_0672 [cheY]/BbuN40_0551 [cheY]/BbuN40_0570 [cheY] (dephosphorylation)

Genes:
  BbuN40_0578: methyl-accepting chemotaxis protein [K03406]
  BbuN40_0596: methyl-accepting chemotaxis protein [K03406]
  BbuN40_0597: methyl-accepting chemotaxis protein [K03406]
  BbuN40_0680: methyl-accepting chemotaxis protein [K03406]
  BbuN40_0681: methyl-accepting chemotaxis protein [K03406]
  BbuN40_0669: CheA [K03407; EC 2.7.13.3]
  BbuN40_0567: chemotaxis histidine kinase [K03407; EC 2.7.13.3]
  BbuN40_0670: purine-binding chemotaxis protein [K03408]
  BbuN40_0312: purine-binding chemotaxis protein [K03408]
  BbuN40_0565: purine-binding chemotaxis protein [K03408]
  BbuN40_0672: CheY [K03413]
  BbuN40_0551: CheY [K03413]
  BbuN40_0570: chemotaxis response regulator [K03413]
  BbuN40_0671: CheC-like family protein [K03409]
  BbuN40_0415: probable protein-glutamate methylesterase [K03412; EC 3.1.1.61, 3.5.1.44]
  BbuN40_0568: chemotaxis response regulator protein-glutamate methylesterase [K03412; EC 3.1.1.61, 3.5.1.44]
  BbuN40_0606: CheD family [K03411; EC 3.5.1.44]
  cheR (BbuN40_0040): CheR methyltransferase, SAM binding domain protein [K00575; EC 2.1.1.80]
  BbuN40_0414: chemotaxis protein methyltransferase [K00575; EC 2.1.1.80]
  fliG (BbuN40_0290): flagellar motor switch protein FliG [K02410]
  BbuN40_0221: flagellar motor switch protein [K02410]
  fliM (BbuN40_0278): flagellar motor switch protein FliM [K02416]
  BbuN40_0277: flagellar switch protein FliY [K02417]
  BbuN40_0281: chemotaxis protein MotA (Motility protein A) [K02556]
  BbuN40_0280: flagellar motor apparatus [K02557]

Compounds on the reference map, across all species:
L-Aspartate; Dipeptide; D-Ribose; D-Galactose; Maltose; Serine

Name of this pathway: Bacterial chemotaxis - Borreliella burgdorferi N40
KEGG pathway bbn02030
Class: Cellular Processes > Cell motility

Chemotaxis is the process by which cells sense chemical gradients in their environment and then move towards more favorable conditions. In chemotaxis, events at the receptors control autophosphorylation of the CheA histidine kinase, and the phosphohistidine is the substrate for the response regulator CheY, which catalyzes the transfer of the phosphoryl group to a conserved aspartate. The resulting CheY-P can interact with the switch mechanism in the motor. This interaction causes a change in behavior, such as in direction or speed of rotation of flagella.

Related pathways:
  Flagellar assembly
